Arabinose Metabolism in an organism or community that the file does not name
Subsystem of bigg_universe (cdanielmachado/carveme), a genome-scale metabolic model of an organism or community that the file does not name. It holds 3 reactions.
The model file names no subsystems; reactions are grouped by the subsystem or pathway that their identifiers have in BiGG, VMH, KEGG or MetaCyc, so a group may be only a fragment of its pathway.

- D Arabinose + NAD+ <=> D Arabinono 1 4 lactone + H+ + NADH in the cytosol. ARAB1D1 (EC 1.1.1.116, 1.1.1.117), no gene assigned. Rhea 20457, 20458; KEGG R01574; MetaNetX MNXR95907.
- D Arabinono 1 4 lactone + O2 <=> D erythro Ascorbate C5H6O5 + Hydrogen peroxide in the cytosol. D arabinono 1 4 lactone oxidase (EC 1.1.3.37), no gene assigned. MetaNetX MNXR95906.
- D Arabinose + NADP+ <=> D Arabinono 1 4 lactone + H+ + NADPH in the cytosol. D arabinose 1 dehydrogenase  NADP (EC 1.1.1.117), no gene assigned. Rhea 21892, 21893; KEGG R01575; MetaNetX MNXR95908.